# Valine, leucine and isoleucine biosynthesis - Shigella flexneri 2002017 (serotype Fxv)
KEGG pathway sfe00290
Organism: Shigella flexneri 2002017 (serotype Fxv) (Prokaryotes > Bacteria > Enterobacteria > Shigella)
Projected from a reference pathway through KEGG orthologs, so not all of it need apply to this organism.
Class: Metabolism > Amino acid metabolism

Valine/isoleucine biosynthesis, pyruvate => valine / 2-oxobutanoate => isoleucine (module M00019, complete in this genome)
(1) Pyruvate => (S)-2-Acetolactate. (S)-2-Acetolactate + CO2 <=> 2 Pyruvate (R00226, EC 2.2.1.6). Catalysed by acetolactate synthase I/II/III large subunit: ilvI (SFxv_0076), ilvB (SFxv_4122), SFxv_4189; acetolactate synthase I/III small subunit: ilvH (SFxv_0077), ilvN (SFxv_4123); acetolactate synthase II small subunit: ilvM (SFxv_4190).
(2) (S)-2-Acetolactate <=> 3-Hydroxy-3-methyl-2-oxobutanoic acid (R05071, EC 1.1.1.86). Catalysed by ketol-acid reductoisomerase: ilvC (SFxv_4194).
(3) 3-Hydroxy-3-methyl-2-oxobutanoic acid <=> (R)-2,3-Dihydroxy-3-methylbutanoate. (R)-2,3-Dihydroxy-3-methylbutanoate + NADP+ <=> 3-Hydroxy-3-methyl-2-oxobutanoic acid + NADPH + H+ (R04440, EC 1.1.1.86). Catalysed by ketol-acid reductoisomerase: ilvC.
Alternative to steps 2-3: (S)-2-Acetolactate => (R)-2,3-Dihydroxy-3-methylbutanoate. (R)-2,3-Dihydroxy-3-methylbutanoate + NADP+ <=> (S)-2-Acetolactate + NADPH + H+ (R04439, EC 1.1.1.86). Catalysed by ketol-acid reductoisomerase: ilvC.
(4) (R)-2,3-Dihydroxy-3-methylbutanoate => 3-Methyl-2-oxobutanoic acid. (R)-2,3-Dihydroxy-3-methylbutanoate <=> 3-Methyl-2-oxobutanoic acid + H2O (R04441, EC 4.2.1.9). Catalysed by dihydroxy-acid dehydratase: ilvD (SFxv_4192).
(5) 3-Methyl-2-oxobutanoic acid => L-Valine. L-Valine + 2-Oxoglutarate <=> 3-Methyl-2-oxobutanoic acid + L-Glutamate (R01214, EC 2.6.1.42). Catalysed by branched-chain amino acid aminotransferase: ilvE (SFxv_4191).
(6) New starting compound: 2-Oxobutanoate => (S)-2-Aceto-2-hydroxybutanoate. Pyruvate + 2-Oxobutanoate <=> (S)-2-Aceto-2-hydroxybutanoate + CO2 (R08648, EC 2.2.1.6). Catalysed by acetolactate synthase I/II/III large subunit: ilvI, ilvB, SFxv_4189; acetolactate synthase I/III small subunit: ilvH, ilvN; acetolactate synthase II small subunit: ilvM.
(7) (S)-2-Aceto-2-hydroxybutanoate <=> (R)-3-Hydroxy-3-methyl-2-oxopentanoate (R05069, EC 1.1.1.86). Catalysed by ketol-acid reductoisomerase: ilvC.
(8) (R)-3-Hydroxy-3-methyl-2-oxopentanoate <=> (R)-2,3-Dihydroxy-3-methylpentanoate. (R)-2,3-Dihydroxy-3-methylpentanoate + NADP+ <=> (R)-3-Hydroxy-3-methyl-2-oxopentanoate + NADPH + H+ (R05068, EC 1.1.1.86). Catalysed by ketol-acid reductoisomerase: ilvC.
(9) (R)-2,3-Dihydroxy-3-methylpentanoate => (S)-3-Methyl-2-oxopentanoic acid. (R)-2,3-Dihydroxy-3-methylpentanoate <=> (S)-3-Methyl-2-oxopentanoic acid + H2O (R05070, EC 4.2.1.9). Catalysed by dihydroxy-acid dehydratase: ilvD.
(10) (S)-3-Methyl-2-oxopentanoic acid => L-Isoleucine. L-Isoleucine + 2-Oxoglutarate <=> (S)-3-Methyl-2-oxopentanoic acid + L-Glutamate (R02199, EC 2.6.1.42). Catalysed by branched-chain amino acid aminotransferase: ilvE.

Leucine biosynthesis, 2-oxoisovalerate => 2-oxoisocaproate (module M00432, complete in this genome)
(1) 3-Methyl-2-oxobutanoic acid + Acetyl-CoA => alpha-Isopropylmalate. alpha-Isopropylmalate + CoA <=> Acetyl-CoA + 3-Methyl-2-oxobutanoic acid + H2O (R01213, EC 2.3.3.13). Catalysed by 2-isopropylmalate synthase: leuA (SFxv_0073).
(2) alpha-Isopropylmalate <=> (2R,3S)-3-Isopropylmalate. alpha-Isopropylmalate <=> 2-Isopropylmaleate + H2O (R03968, EC 4.2.1.33). Catalysed by 3-isopropylmalate/(R)-2-methylmalate dehydratase large subunit: leuC (SFxv_0071); 3-isopropylmalate/(R)-2-methylmalate dehydratase small subunit: leuD (SFxv_0070). Then: (2R,3S)-3-Isopropylmalate <=> 2-Isopropylmaleate + H2O (R04001, EC 4.2.1.33). Catalysed by 3-isopropylmalate/(R)-2-methylmalate dehydratase large subunit: leuC; 3-isopropylmalate/(R)-2-methylmalate dehydratase small subunit: leuD.
(3) (2R,3S)-3-Isopropylmalate => 4-Methyl-2-oxopentanoate. (2R,3S)-3-Isopropylmalate + NAD+ <=> (2S)-2-Isopropyl-3-oxosuccinate + NADH + H+ (R04426, EC 1.1.1.85). Catalysed by 3-isopropylmalate dehydrogenase: leuB (SFxv_0072). Then: 4-Methyl-2-oxopentanoate + CO2 <=> (2S)-2-Isopropyl-3-oxosuccinate (R01652). Non-enzymatic.

Isoleucine biosynthesis, pyruvate => 2-oxobutanoate (module M00535, partly present)
(1) Pyruvate => (R)-2-Methylmalate. Reaction R07399. No gene is listed for this step.
(2) (R)-2-Methylmalate => 2-Methylmaleate. (R)-2-Methylmalate <=> 2-Methylmaleate + H2O (R03896, EC 4.2.1.35). Catalysed by 3-isopropylmalate/(R)-2-methylmalate dehydratase large subunit: leuC; 3-isopropylmalate/(R)-2-methylmalate dehydratase small subunit: leuD.
(3) 2-Methylmaleate => D-erythro-3-Methylmalate. 2-Methylmaleate + H2O <=> D-erythro-3-Methylmalate (R03898, EC 4.2.1.35). Catalysed by 3-isopropylmalate/(R)-2-methylmalate dehydratase large subunit: leuC; 3-isopropylmalate/(R)-2-methylmalate dehydratase small subunit: leuD.
(4) D-erythro-3-Methylmalate => 2-Oxobutanoate. 2-Oxobutanoate + CO2 + NADH + H+ <=> D-erythro-3-Methylmalate + NAD+ (R00994, EC 1.1.1.85). Catalysed by 3-isopropylmalate dehydrogenase: leuB.

Further reactions
L-Threonine => 2-Oxobutanoate. L-Threonine <=> 2-Oxobutanoate + Ammonia (R00996, EC 4.3.1.19). Catalysed by threonine dehydratase: tdcB (SFxv_3464), ilvA (SFxv_4193).
3-Methyl-2-oxobutanoic acid <=> L-Valine. L-Valine + Pyruvate <=> 3-Methyl-2-oxobutanoic acid + L-Alanine (R01215, EC 2.6.1.66). Catalysed by alanine-synthesizing transaminase: yfbQ (SFxv_2611).
L-Leucine <=> 4-Methyl-2-oxopentanoate. L-Leucine + 2-Oxoglutarate <=> 4-Methyl-2-oxopentanoate + L-Glutamate (R01090, EC 2.6.1.42). Catalysed by branched-chain amino acid aminotransferase: ilvE.

Modules complete in this genome
Valine/isoleucine biosynthesis, pyruvate => valine / 2-oxobutanoate => isoleucine (M00019)
Isoleucine biosynthesis, threonine => 2-oxobutanoate => isoleucine (M00570)
Leucine biosynthesis, 2-oxoisovalerate => 2-oxoisocaproate (M00432)
